Cyanoamino acid metabolism - Geobacillus sp. LC300
KEGG pathway gel00460
Organism: Geobacillus sp. LC300 (Prokaryotes > Bacteria > Bacilli > Geobacillus)
Genes are placed on KEGG's reference pathway by orthology. The organism may not use every step.
Only part of this genome's gene assignments is listed here.
Class: Metabolism > Metabolism of other amino acids

## Reactions
Formamide => Ammonia. Formamide + H2O <=> Formate + Ammonia (R00524, EC 3.5.1.49). Catalysed by formamidase: IB49_17205.
L-Asparagine => L-Aspartate. L-Asparagine + H2O <=> L-Aspartate + Ammonia (R00485, EC 3.5.1.1). Catalysed by L-asparaginase: IB49_02950.
Glycine <=> L-Serine. 5,10-Methylenetetrahydrofolate + Glycine + H2O <=> Tetrahydrofolate + L-Serine (R00945, EC 2.1.2.1). Catalysed by glycine hydroxymethyltransferase: IB49_09390.
